One subsystem of bin_101 (msysbio/microbetag), a genome-scale metabolic model of an organism or community that the file does not name: 6 reactions.
The model file names no subsystems; reactions are grouped by the subsystem or pathway that their identifiers have in BiGG, VMH, KEGG or MetaCyc, so a group may be only a fragment of its pathway.

- (R)-3-Hydroxyoctanoyl-[acyl-carrier protein] + Coenzyme A <=> Acyl carrier protein + (R)-Hydroxyoctanoyl-CoA in the cytosol. 3 Hydroxyacyl ACPCoA Transacylase, no gene assigned.
- 3-Oxooctanoyl-CoA + H+ + Nicotinamide adenine dinucleotide phosphate - reduced <=> (R)-Hydroxyoctanoyl-CoA + Nicotinamide adenine dinucleotide phosphate in the cytosol. 3R  3 Hydroxyacyl CoANADP oxidoreductase (EC 1.1.1.36), no gene assigned.
- 3 Hydroxy 4Z decenic acid + ATP + Coenzyme A => 3 Hydroxy 4Z decenoyl CoA + AMP + Diphosphate in the cytosol. R 3 Hydroxyacid Acyl CoA Synthetase  C101, no gene assigned.
- 3 Hydroxy 4Z decenoyl CoA <=> 2 trans 4 cis decadienoyl CoA + H2O in the cytosol. 3 hydroxyacyl Coa dehydratase   R  3 hydroxy  4Z  decenyl CoA, no gene assigned.
- (R)-Hydroxydecanoyl-CoA <=> Trans-Dec-2-enoyl-CoA + H2O in the cytosol. 3 hydroxyacyl Coa dehydratase   3R  3 hydroxydecanoyl CoA, no gene assigned.
- (R)-Hydroxydecanoyl-CoA + H2O => 3 hydroxydecanoic acid + Coenzyme A + H+ in the cytosol. R hydroxy acyl CoA thioesterase  C100, no gene assigned.

Subsystem: PHAs Metabolism